One subsystem of 1496.3077.PATRIC.KEGGprot.bhi (csbl/cdifficile_diet_interactions), a genome-scale metabolic model of an organism or community that the file does not name: 5 reactions and 6 genes.
The model file names no subsystems; reactions are grouped by the subsystem or pathway that their identifiers have in BiGG, VMH, KEGG or MetaCyc, so a group may be only a fragment of its pathway.
Gene identifiers with a prefix, such as cdf:CD630_15340, appear to be sequence matches in KEGG and can belong to other species.

reaction | equation | compartment | EC | gene rule | PMID
(5-Glutamyl)-peptide:amino-acid 5-glutamyltransferase | L-3-Cyanoalanine + L-Glutamate <-> gamma-Glutamyl-beta-cyanoalanine + H2O | cytosol | 2.3.2.2 | cdf:CD630_15340 or hpaz:K756_11830 | -
alpha-Aminopropiononitrile aminohydrolase | alpha-Aminopropiononitrile + 2 H2O + H+ <-> D-Alanine + NH3 | cytosol | 3.5.5.1 | cdf:CD630_28420 or lrs:PX52LOC_04805 | -
gamma-Amino-gamma-cyanobutanoate aminohydrolase | 4-Amino-4-cyanobutanoic acid + 2 H2O <-> NH3 + D-Glutamate | cytosol | 3.5.5.1 | cdf:CD630_28420 or lrs:PX52LOC_04805 | -
(R)-Prunasin beta-D-glucohydrolase | H2O + (R)-Prunasin <-> Mandelonitrile + ALPHA-D-GLUCOSE | cytosol | 3.2.1.118 | noa:BKM31_32915 or now:GBF35_11770 | -
amygdalin beta-glucosidase | (R)-Prunasin + ALPHA-D-GLUCOSE <-> (R)-Amygdalin + H2O | cytosol | 3.2.1.117 | noa:BKM31_32915 or now:GBF35_11770 | -

Genes: cdf:CD630_15340, hpaz:K756_11830, cdf:CD630_28420, lrs:PX52LOC_04805, noa:BKM31_32915, now:GBF35_11770

Subsystem: Cyanoamino acid metabolism